Citric acid cycle in Escherichia coli HM27
Subsystem of AGORA2 Escherichia coli HM27, a genome-scale metabolic model of Escherichia coli HM27, version 2.01. It holds 25 reactions and 48 genes.

1. aconitase (half-reaction A, Citrate hydro-lyase), EC 4.2.1.3
   Citrate ⇌ cis-Aconitate + Water  (cytosol)
   Genes: HM27_RS17180 or (HM27_RS21875 and HM27_RS21875)
   MetaNetX MNXR443

2. aconitase (half-reaction B, Isocitrate hydro-lyase), EC 4.2.1.3
   cis-Aconitate + Water ⇌ Isocitrate  (cytosol)
   Genes: HM27_RS17180 or (HM27_RS21875 and HM27_RS21875)
   MetaNetX MNXR30609

3. isocitrate dehydrogenase NAD irreversible
   Isocitrate + Nicotinamide adenine dinucleotide → 2-Oxoglutarate + Carbon dioxide + Nicotinamide adenine dinucleotide - reduced  (cytosol)

4. isocitrate dehydrogenase (NADP), EC 1.1.1.42
   Isocitrate + Nicotinamide adenine dinucleotide phosphate ⇌ 2-Oxoglutarate + Carbon dioxide + Nicotinamide adenine dinucleotide phosphate - reduced  (cytosol)

5. 2-oxoglutarate dehydrogenase, EC 1.2.4.2
   2-Oxoglutarate + proton + Thiamine diphosphate → 3-Carboxy-1-hydroxypropyl-ThPP + Carbon dioxide  (cytosol)
   Genes: HM27_RS23035 or HM27_RS14215 or WP_001468317.1
   MetaNetX MNXR70375

6. 3-Carboxy-1-hydroxypropyl-ThPP:lipoamide, EC 1.2.4.2
   3-Carboxy-1-hydroxypropyl-ThPP + lipoamide ⇌ S-Succinyldihydrolipoamide + Thiamine diphosphate  (cytosol)
   Genes: WP_001468317.1 or HM27_RS14215 or HM27_RS23035
   MetaNetX MNXR79613

7. Isocitrate lyase, EC 4.1.3.1
   Isocitrate → glyoxylate + Succinate  (cytosol)
   Genes: HM27_RS12880 or WP_000857842.1
   MetaNetX MNXR31733

8. succinate dehydrogenase, EC 1.3.5.2
   Flavin adenine dinucleotide oxidized + Succinate ⇌ Flavin adenine dinucleotide reduced + Fumarate  (cytosol)
   Genes: HM27_RS14240 or HM27_RS14235 or ((HM27_RS11330 or HM27_RS14225) and (WP_000775540.1 or HM27_RS11325 or HM27_RS14230 or HM27_RS00950) and unknown gene) or (HM27_RS11340 or WP_000609663.1) or WP_001192980.1 or (HM27_RS11335 or WP_000208757.1)
   MetaNetX MNXR82874

9. fumarate reductase, EC 1.3.99.1
   Fumarate + Menaquinol 8 → Menaquinone 8 + Succinate  (cytosol)
   Genes: (WP_000775540.1 or HM27_RS11325 or HM27_RS14230 or HM27_RS00950) or (unknown gene and (HM27_RS11340 or WP_000609663.1) and HM27_RS14240 and HM27_RS14235 and (WP_000208757.1 or HM27_RS11335) and WP_001192980.1) or ((HM27_RS00950 or WP_000775540.1 or HM27_RS11325 or HM27_RS14230) and (HM27_RS14225 or HM27_RS11330))
   MetaNetX MNXR26704

10. Malate dehydrogenase (menaquinone 8 as acceptor), EC 1.1.5.4
   L-malate + Menaquinone 8 → Menaquinol 8 + Oxaloacetate  (cytosol)
   Genes: WP_000758067.1 or HM27_RS24640
   MetaNetX MNXR26688

11. Malate Dehydrogenase, EC 1.1.1.299, 1.1.1.37
   L-malate + Nicotinamide adenine dinucleotide ⇌ proton + Nicotinamide adenine dinucleotide - reduced + Oxaloacetate  (cytosol)
   Genes: (WP_001295272.1 or WP_000342643.1 or HM27_RS08880 or HM27_RS21415) or (HM27_RS08880 or WP_000342643.1 or WP_001295272.1 or HM27_RS21415)
   Rhea 21435; KEGG R00342; MetaNetX MNXR101439

12. ITP oxaloacetate carboxy lyase adding ITP phosphoenolpyruvate forming, irreversible
   ITP(3-) + Oxaloacetate → Carbon dioxide + IDP(3-) + Phosphoenolpyruvate  (cytosol)
   Genes: HM27_RS11960 or WP_000050149.1

13. Oxaloacetate synthase, reversible, EC 2.3.3.1, 2.3.3.3, 4.1.3.7
   Citrate + Coenzyme A + proton ⇌ Acetyl-CoA + Water + Oxaloacetate  (cytosol)
   Genes: HM27_RS14250 or (HM27_RS03030 or WP_000082831.1)
   MetaNetX MNXR1298

14. phosphoenolpyruvate carboxykinase, EC 4.1.1.49
   ATP + Oxaloacetate → ADP + Carbon dioxide + Phosphoenolpyruvate  (cytosol)
   Genes: HM27_RS01385

15. succinate dehydrogenase (irreversible), EC 1.3.5.2
   Ubiquinone-8 + Succinate → Fumarate + Ubiquinol-8  (cytosol)
   Genes: (HM27_RS00950 or HM27_RS14230 or HM27_RS11325 or WP_000775540.1) or (HM27_RS14235 and HM27_RS14240 and WP_001192980.1 and (HM27_RS11335 or WP_000208757.1) and unknown gene and (WP_000609663.1 or HM27_RS11340)) or ((HM27_RS11330 or HM27_RS14225) and (HM27_RS11325 or HM27_RS14230 or WP_000775540.1 or HM27_RS00950))
   MetaNetX MNXR69008

16. fumarate reductase, EC 1.3.99.1
   2-Demethylmenaquinol 8 + Fumarate → 2-Demethylmenaquinone 8 + Succinate  (cytosol)
   Genes: (HM27_RS00950 or HM27_RS11325 or HM27_RS14230 or WP_000775540.1) or (WP_001192980.1 and (HM27_RS11335 or WP_000208757.1) and HM27_RS14235 and HM27_RS14240 and (HM27_RS11340 or WP_000609663.1) and unknown gene) or ((WP_000775540.1 or HM27_RS11325 or HM27_RS14230 or HM27_RS00950) and (HM27_RS11330 or HM27_RS14225))
   MetaNetX MNXR69006

17. succinyl-CoA synthetase (ADP-forming), EC 6.2.1.5
   ATP + Coenzyme A + Succinate ⇌ ADP + hydrogenphosphate + Succinyl-CoA  (cytosol)
   Genes: (HM27_RS23055 or HM27_RS14200) and (HM27_RS14205 or HM27_RS23050)
   MetaNetX MNXR4958

18. succinyl-CoA:enzyme N6-(dihydrolipoyl)lysine S-succinyltransferase, irreversible
   dihydrolipoamide + Succinyl-CoA → S-Succinyldihydrolipoamide + Coenzyme A  (cytosol)
   Genes: HM27_RS23040 or HM27_RS14210

19. fumarate reductase, EC 1.3.99.1
   Fumarate + Ubiquinol-8 → Ubiquinone-8 + Succinate  (cytosol)

20. Fumarase, EC 4.2.1.2
   Fumarate + Water ⇌ L-malate  (cytosol)
   Genes: (WP_000066639.1 or HM27_RS03430) or HM27_RS07380 or HM27_RS03425 or WP_000066699.1
   Rhea 12463; KEGG R01082; MetaNetX MNXR99705

21. (S)-Malate:FAD oxidoreductase, irreversible
   Flavin adenine dinucleotide oxidized + L-malate → Flavin adenine dinucleotide reduced + Oxaloacetate  (cytosol)
   Genes: HM27_RS24640 or WP_000758067.1

22. Malate dehydrogenase (ubiquinone 8 as acceptor), EC 1.1.5.4
   L-malate + Ubiquinone-8 → Oxaloacetate + Ubiquinol-8  (cytosol)
   Genes: HM27_RS24640 or WP_000758067.1
   MetaNetX MNXR69427

23. malic enzyme (NAD), EC 1.1.1.38
   L-malate + Nicotinamide adenine dinucleotide → Carbon dioxide + Nicotinamide adenine dinucleotide - reduced + Pyruvate  (cytosol)
   Genes: HM27_RS13130 or WP_000433462.1
   MetaNetX MNXR3470

24. Citrate Lyase, EC 4.1.3.6
   Citrate → Acetate + Oxaloacetate  (cytosol)
   Genes: HM27_RS17205 or HM27_RS17210 or HM27_RS17200
   Rhea 10763; KEGG R00362; MetaNetX MNXR96731

25. succinate dehyrdogenase, EC 1.3.99.1
   Flavin adenine dinucleotide reduced + Ubiquinone-8 ⇌ Flavin adenine dinucleotide oxidized + Ubiquinol-8  (cytosol)
   Genes: ((HM27_RS11330 or HM27_RS14225) and (WP_000775540.1 or HM27_RS14230 or HM27_RS11325 or HM27_RS00950)) or HM27_RS14240 or HM27_RS14235
   MetaNetX MNXR84240